Insect hormone biosynthesis in Azotobacter vinelandii (strain DJ / ATCC BAA-1303)
Subsystem of Path2Models BMID000000141677, a genome-scale metabolic model of Azotobacter vinelandii (strain DJ / ATCC BAA-1303). It holds 1 reaction.
The model assigns no subsystems; reactions are grouped by the KEGG pathway of their KEGG reaction, so a group may be only a fragment of its pathway. Arrows are two-way because the pipeline did not curate directions.

reaction | equation | compartment | EC | gene rule | PMID
MNXR7098_i: 2-trans,6-trans-farnesol:NADP+ 1-oxidoreductase | H(+) + (2E,6E)-farnesal + NADPH ⇌ (2E,6E)-farnesol + NADP(+) | intracellular | 1.1.1.216 | - | -